# Fatty acid biosynthesis - Methanobacterium sp. MB1
KEGG pathway meth00061
Organism: Methanobacterium sp. MB1 (Prokaryotes > Archaea > Methanobacteriota > Methanobacterium)
Genes are placed on KEGG's reference pathway by orthology. The organism may not use every step.
Class: Metabolism > Lipid metabolism

[Reactions]
Hexadecanoic acid => Palmitoyl-CoA. ATP + Hexadecanoic acid + CoA <=> AMP + Palmitoyl-CoA + Diphosphate (R01280, EC 6.2.1.3). Catalysed by long-chain-fatty-acid---CoA ligase: MBMB1_1798.
Long-chain fatty acid => Long-chain acyl-CoA. ATP + Long-chain fatty acid + CoA <=> AMP + Diphosphate + Long-chain acyl-CoA (R00390, EC 6.2.1.3). Catalysed by long-chain-fatty-acid---CoA ligase: MBMB1_1798.

[Modules complete in this genome]
beta-Oxidation, acyl-CoA synthesis (M00086)
